KBase model GCF_000152825.2: Transport, Inner Membrane
Organism: Parvularcula bermudensis HTCC2503
4 reactions and 2 genes.
The model file names no subsystems; reactions are grouped by the subsystem or pathway that their identifiers have in BiGG, VMH, KEGG or MetaCyc, so a group may be only a fragment of its pathway.

1. Cob(1)alamin transport via ABC system, EC 3.6.3.33
   H2O [cytosol] + ATP [cytosol] + Cbl [extracellular space] => ADP [cytosol] + Phosphate [cytosol] + H+ [cytosol] + Cbl [cytosol]
   Genes: PB2503_RS10835

2. Na+/glutamate symport
   L-Glutamate [extracellular space] + Na+ [extracellular space] <=> L-Glutamate [cytosol] + Na+ [cytosol]
   Genes: PB2503_RS04010

3. D-glucose transport via PEP:Pyr PTS
   D-Glucose [extracellular space] + Phosphoenolpyruvate [cytosol] => Pyruvate [cytosol] + D-glucose-6-phosphate [cytosol]

4. manganese transport in via proton symport, EC 2.A.55.-.-
   Mn2+ [extracellular space] + H+ [extracellular space] => Mn2+ [cytosol] + H+ [cytosol]